Cardiolipin Biosynthesis CL(18:1(9Z)/20:5(5Z,8Z,11Z,14Z,17Z)/18:0/22:5(4Z,7Z,10Z,13Z,16Z)) (SMP0215768, PW217461)

Organism: Homo sapiens
Category: Metabolic

Description:
Cardiolipin (CL) is an important component of the inner mitochondrial membrane where it constitutes about 20% of the total lipid composition. It is essential for the optimal function of numerous enzymes that are involved in mitochondrial energy metabolism (Wikipedia). Cardiolipin biosynthesis occurs mainly in the mitochondria, but there also exists an alternative synthesis route for CDP-diacylglycerol that takes place in the endoplasmic reticulum. This second route may supplement this pathway. All membrane-localized enzymes are coloured dark green in the image. First, dihydroxyacetone phosphate (or glycerone phosphate) from glycolysis is used by the cytosolic enzyme glycerol-3-phosphate dehydrogenase [NAD(+)] to synthesize sn-glycerol 3-phosphate. Second, the mitochondrial outer membrane enzyme glycerol-3-phosphate acyltransferase esterifies an acyl-group to the sn-1 position of sn-glycerol 3-phosphate to form 1-acyl-sn-glycerol 3-phosphate (lysophosphatidic acid or LPA). Third, the enzyme 1-acyl-sn-glycerol-3-phosphate acyltransferase converts LPA into phosphatidic acid (PA or 1,2-diacyl-sn-glycerol 3-phosphate) by esterifying an acyl-group to the sn-2 position of the glycerol backbone. PA is then transferred to the inner mitochondrial membrane to continue cardiolipin synthesis. Fourth, magnesium-dependent phosphatidate cytidylyltransferase catalyzes the conversion of PA into CDP-diacylglycerol. Fifth, CDP-diacylglycerol--glycerol-3-phosphate 3-phosphatidyltransferase synthesizes phosphatidylglycerophosphate (PGP). Sixth, phosphatidylglycerophosphatase and protein-tyrosine phosphatase dephosphorylates PGP to form phosphatidylglycerol (PG). Last, cardiolipin synthase catalyzes the synthesis of cardiolipin by transferring a phosphatidyl group from a second CDP-diacylglycerol to PG. It requires a divalent metal cation cofactor.

Proteins:
Glycerol-3-phosphate dehydrogenase [NAD(+)], cytoplasmic (GPD1, P21695); 1-Acyl-sn-glycerol-3-phosphate acyltransferase epsilon (AGPAT5, Q9NUQ2); Phosphatidate cytidylyltransferase 2 (CDS2, O95674); CDP-diacylglycerol--glycerol-3-phosphate 3-phosphatidyltransferase, mitochondrial (PGS1, Q32NB8); Phosphatidylglycerophosphatase and protein-tyrosine phosphatase 1 (PTPMT1, Q8WUK0); Cardiolipin synthase (CRLS1, Q9UJA2); Glycerol-3-phosphate acyltransferase

Genes in the diagram:
GPAM

Metabolites:
CDP-DG(18:0/22:5(4Z,7Z,10Z,13Z,16Z)); CDP-DG(18:1(9Z)/20:5(5Z,8Z,11Z,14Z,17Z)); Coenzyme A; Cytidine monophosphate; Cytidine triphosphate; Dihydroxyacetone phosphate; Eicosapentaenoyl-CoA; Glycerol 3-phosphate; Hydrogen Ion; LysoPA(18:1(9Z)/0:0); NAD; NADH; Oleoyl-CoA; PA(18:1(9Z)/20:5(5Z,8Z,11Z,14Z,17Z)); PG(16:0/16:0); PGP(18:1(9Z)/20:5(5Z,8Z,11Z,14Z,17Z)); Phosphate; Pyrophosphate; Water

Reactions among these elements:
1. Dihydroxyacetone phosphate + NADH => Glycerol 3-phosphate + NAD; enzyme: Glycerol-3-phosphate dehydrogenase [NAD(+)], cytoplasmic (GPD1)
2. CDP-DG(18:1(9Z)/20:5(5Z,8Z,11Z,14Z,17Z)) + Glycerol 3-phosphate => PGP(18:1(9Z)/20:5(5Z,8Z,11Z,14Z,17Z)) + Cytidine monophosphate; enzyme: CDP-diacylglycerol--glycerol-3-phosphate 3-phosphatidyltransferase, mitochondrial
3. Oleoyl-CoA + Glycerol 3-phosphate => Coenzyme A + LysoPA(18:1(9Z)/0:0); enzyme: Glycerol-3-phosphate acyltransferase (GPAM), glycerol-3-phosphate acyltransferase
4. LysoPA(18:1(9Z)/0:0) + Eicosapentaenoyl-CoA => Coenzyme A + PA(18:1(9Z)/20:5(5Z,8Z,11Z,14Z,17Z)); enzyme: 1-Acyl-sn-glycerol-3-phosphate acyltransferase epsilon

References:
PMID 16678169, PMID 21173190, PMID 22409430, PMID 18238778, PMID 16460752, PMID 24549054, PMID 7772607, PMID 14702039, PMID 17974005